Carbon fixation pathways in prokaryotes in Methylobacterium sp. (strain 4-46)
Subsystem of Path2Models BMID000000141807, a genome-scale metabolic model of Methylobacterium sp. (strain 4-46). It holds 39 reactions and 111 genes.
The model assigns no subsystems; reactions are grouped by the KEGG pathway of their KEGG reaction, so a group may be only a fragment of its pathway. Arrows are two-way because the pipeline did not curate directions.

1. Succinate:CoA ligase (ADP-forming) (MNXR4958_i), EC 6.2.1.4, 6.2.1.5
   ADP + phosphate + succinyl-CoA(5-) ⇌ CoA + succinate(2-) + ATP  (intracellular)
   Genes: M446_2162 or M446_2163

2. Succinate:(acceptor) oxidoreductase (MNXR55430_i), EC 1.3.5.1, 1.3.99.1
   H(+) + succinate(2-) + FAD ⇌ H(+) + FADH2 + fumarate(2-)  (intracellular)
   Genes: M446_1937 or M446_6038 or M446_6039 or M446_6040 or M446_6042

3. (S)-malate hydro-lyase (fumarate-forming) (MNXR2338_i), EC 4.2.1.2
   H2O + fumarate(2-) ⇌ (S)-malate  (intracellular)
   Genes: M446_1095 or MetaCyc_GI2I_1103_MONOMER

4. (S)-malate:NAD+ oxidoreductase (MNXR3464_i), EC 1.1.1.299, 1.1.1.37, 1.1.1.38
   H(+) + NADH(2-) + oxaloacetate ⇌ NAD(+) + (S)-malate  (intracellular)
   Genes: M446_2161 or MetaCyc_GI2I_975_MONOMER

5. succinyl-CoA:malate CoA-transferase (MNXR14596_i), EC 2.8.3.-
   succinyl-CoA(5-) + (S)-malate ⇌ (S)-malyl-CoA + succinate(2-)  (intracellular)
   Genes: M446_6556 or M446_6557 or M446_2162 or M446_2163

6. (3S)-3-carboxy-3-hydroxypropanoyl-CoA glyoxylate-lyase (acetyl-CoA-forming) (MNXR7109_i), EC 4.1.3.24
   acetyl-CoA(4-) + glyoxylate ⇌ (S)-malyl-CoA  (intracellular)
   Genes: M446_6315 or M446_6559 or MetaCyc_GI2I_6638_MONOMER

7. (S)-3-Hydroxybutanoyl-CoA:NAD+ oxidoreductase (MNXR2899_i), EC 1.1.1.157, 1.1.1.211, 1.1.1.35
   H(+) + NADH(2-) + acetoacetyl-CoA(4-) ⇌ (S)-3-hydroxybutanoyl-CoA(4-) + NAD(+)  (intracellular)
   Genes: M446_0234 or M446_3281 or M446_2005 or M446_3297

8. (S)-3-Hydroxybutanoyl-CoA hydro-lyase (MNXR1863_i), EC 4.2.1.-, 4.2.1.116, 4.2.1.17, 4.2.1.55
   H2O + crotonoyl-CoA(4-) ⇌ (S)-3-hydroxybutanoyl-CoA(4-)  (intracellular)
   Genes: M446_3281 or M446_4606 or M446_6833 or MetaCyc_GI2I_1314_MONOMER or MetaCyc_GI2I_1347_MONOMER or MetaCyc_GI2I_1784_MONOMER or MetaCyc_GI2I_2383_MONOMER or MetaCyc_GI2I_4651_MONOMER or MetaCyc_GI2I_4659_MONOMER or MetaCyc_GI2I_6915_MONOMER

9. 5-methyltetrahydrofolate:NAD+ oxidoreductase (MNXR3644_i), EC 1.5.1.20
   H(+) + NADH(2-) + (6R)-5,10-methylenetetrahydrofolate ⇌ 5-methyltetrahydrofolate(2-) + NAD(+)  (intracellular)
   Genes: M446_4365 or MetaCyc_GI2I_4407_MONOMER

10. isocitrate hydro-lyase (cis-aconitate-forming) (MNXR30609_i), EC 4.2.1.3
   H2O + cis-aconitate(3-) ⇌ isocitrate(3-)  (intracellular)
   Genes: M446_3664 or M446_5705

11. Isocitrate:NADP+ oxidoreductase (decarboxylating) (MNXR31729_i), EC 1.1.1.42
   CO(2) + 2-oxoglutarate + NADPH ⇌ NADP(+) + isocitrate(3-)  (intracellular)
   Genes: M446_2631 or M446_0777

12. 3-oxopropanoate:NADP+ oxidoreductase (CoA-malonylating) (MNXR8994_i), EC 1.2.1.-, 1.2.1.18, 1.2.1.75
   H(+) + malonyl-CoA(5-) + NADPH ⇌ CoA + 3-oxopropanoate + NADP(+)  (intracellular)
   Genes: M446_1138 or M446_2475

13. 3-hydroxypropionate:NADP+ oxidoreductase (MNXR8993_i), EC 1.1.1.-, 1.1.1.298
   H(+) + 3-oxopropanoate + NADPH ⇌ NADP(+) + 3-hydroxypropanoate  (intracellular)
   Genes: MetaCyc_GI2I_839_MONOMER

14. formate:NADP+ oxidoreductase (MNXR6148_i), EC 1.2.1.2, 1.2.1.43
   formate + NADP(+) ⇌ CO(2) + NADPH  (intracellular)
   Genes: M446_2352 or M446_2356 or M446_3087 or M446_3088 or M446_3089 or M446_3266 or M446_5827 or M446_5829 or M446_5830 or MetaCyc_GI2I_3116_MONOMER or MetaCyc_GI2I_3294_MONOMER

15. phosphate:oxaloacetate carboxy-lyase (adding phosphate;phosphoenolpyruvate-forming) (MNXR4381_i), EC 4.1.1.31
   H(+) + oxaloacetate + phosphate ⇌ CO(2) + H2O + phosphoenolpyruvate  (intracellular)
   Genes: M446_4569 or M446_6558 or M446_0223

16. pyruvate:ferredoxin 2-oxidoreductase (CoA-acetylating) (MNXR56605_i), EC 1.2.7.-, 1.2.7.1
   H(+) + CO(2) + reduced ferredoxin + acetyl-CoA(4-) ⇌ CoA + oxidized ferredoxin + pyruvate  (intracellular)
   Genes: M446_1239 or M446_1240 or M446_1241 or M446_2168 or M446_5261 or M446_5262 or M446_5896 or M446_5897 or M446_5900 or M446_5901 or M446_6299 or M446_6300 or M446_6301

17. 2-oxoglutarate:ferredoxin oxidoreductase (decarboxylating) (MNXR3972_i), EC 1.2.7.3
   2 H(+) + CO(2) + 2 reduced ferredoxin + succinyl-CoA(5-) ⇌ CoA + 2 oxidized ferredoxin + 2-oxoglutarate  (intracellular)
   Genes: M446_1241 or M446_2164 or M446_2166 or M446_2168 or M446_5901 or M446_6299

18. ATP:pyruvate,phosphate phosphotransferase (MNXR4389_i), EC 2.7.9.1
   pyruvate + ATP + phosphate ⇌ H(+) + diphosphate(3-) + AMP + phosphoenolpyruvate  (intracellular)
   Genes: M446_2710 or MetaCyc_GI2I_2731_MONOMER

19. ATP:pyruvate,water phosphotransferase (MNXR4414_i), EC 2.7.9.2
   H2O + pyruvate + ATP ⇌ 2 H(+) + AMP + phosphoenolpyruvate + phosphate  (intracellular)
   Genes: M446_5207 or M446_6176 or M446_6782

20. Acetate:CoA ligase (AMP-forming) (MNXR453_i), EC 6.2.1.1
   diphosphate(3-) + AMP + acetyl-CoA(4-) ⇌ CoA + acetate + ATP  (intracellular)
   Genes: M446_2199 or M446_2952 or MetaCyc_GI2I_2977_MONOMER

21. ATP:acetate phosphotransferase (MNXR390_i), EC 2.7.2.1, 2.7.2.15
   acetyl phosphate(2-) + ADP ⇌ acetate + ATP  (intracellular)
   Genes: M446_1568 or M446_6098 or MetaCyc_GI2I_1579_MONOMER or MetaCyc_GI2I_6166_MONOMER

22. (3S)-citramalyl-CoA pyruvate-lyase (acetyl-CoA-forming) (MNXR1173_i), EC 4.1.3.22, 4.1.3.24, 4.1.3.25
   acetyl-CoA(4-) + pyruvate ⇌ (3S)-citramalyl-CoA(5-)  (intracellular)
   Genes: M446_6315 or M446_6559

23. (3S)-citramalyl-CoA hydro-lyase (mesaconyl-C4-CoA-forming) (MNXR61082_i)
   (3S)-citramalyl-CoA(5-) ⇌ mesaconyl-C4-CoA + H2O  (intracellular)
   Genes: M446_5229

24. Pyruvate:carbon-dioxide ligase (ADP-forming) (MNXR4112_i), EC 6.4.1.1
   pyruvate + ATP + bicarbonate ⇌ H(+) + oxaloacetate + ADP + phosphate  (intracellular)
   Genes: MetaCyc_GI2I_5489_MONOMER

25. acetyl-CoA:oxaloacetate C-acetyltransferase [(pro-S)-carboxymethyl-forming, ADP-phosphorylating] (MNXR389_i), EC 2.3.3.8, 4.1.3.6
   CoA + citrate + ATP ⇌ acetyl-CoA(4-) + oxaloacetate + ADP + phosphate  (intracellular)
   Genes: M446_0646 or M446_3955 or M446_2314 or M446_5220

26. Acetyl-CoA:acetyl-CoA C-acetyltransferase (MNXR341_i), EC 2.3.1.16, 2.3.1.9
   CoA + acetoacetyl-CoA(4-) ⇌ 2 acetyl-CoA(4-)  (intracellular)
   Genes: M446_0235 or M446_1246 or M446_3279 or M446_5280 or M446_6598

27. acetyl-CoA:phosphate acetyltransferase (MNXR4502_i), EC 2.3.1.8
   CoA + acetyl phosphate(2-) ⇌ acetyl-CoA(4-) + phosphate  (intracellular)
   Genes: M446_1569 or MetaCyc_GI2I_1580_MONOMER

28. Acetyl-CoA:carbon-dioxide ligase (ADP-forming) (MNXR358_i), EC 6.4.1.2
   H(+) + malonyl-CoA(5-) + ADP + phosphate ⇌ acetyl-CoA(4-) + ATP + bicarbonate  (intracellular)
   Genes: M446_0476 or M446_4796 or M446_5425 or M446_5426

29. Propanoyl-CoA:carbon-dioxide ligase (ADP-forming) (MNXR4384_i), EC 6.4.1.3
   H(+) + (S)-methylmalonyl-CoA(5-) + ADP + phosphate ⇌ ATP + bicarbonate + propionyl-CoA(4-)  (intracellular)
   Genes: M446_0385 or M446_3811

30. L-erythro-3-Methylmalyl-CoA glyoxylate-lyase (propanoyl-CoA-forming) (MNXR14704_i), EC 4.1.3.24
   glyoxylate + propionyl-CoA(4-) ⇌ (2R,3S)-β-methylmalyl-CoA  (intracellular)
   Genes: M446_6315 or M446_6559

31. R05076 (MNXR59771_i)
   H2O + mesaconyl-C1-CoA ⇌ (2R,3S)-β-methylmalyl-CoA  (intracellular)
   Genes: M446_3940

32. (3S)-citryl-CoA oxaloacetate-lyase (acetyl-CoA-forming) (MNXR7118_i), EC 4.1.3.34
   acetyl-CoA(4-) + oxaloacetate ⇌ (3S)-citryl-CoA(6-)  (intracellular)
   Genes: MetaCyc_GI2I_5276_MONOMER

33. 5,10-methylenetetrahydrofolate:NADP+ oxidoreductase (MNXR3642_i), EC 1.5.1.5
   (6R)-5,10-methylenetetrahydrofolate + NADP(+) ⇌ (6R)-5,10-methenyltetrahydrofolate + NADPH  (intracellular)
   Genes: MetaCyc_GI2I_6633_MONOMER

34. 5,10-Methenyltetrahydrofolate 5-hydrolase (decyclizing) (MNXR3641_i), EC 3.5.4.9, 6.3.4.3
   H2O + (6R)-5,10-methenyltetrahydrofolate ⇌ H(+) + 10-formyltetrahydrofolate(2-)  (intracellular)
   Genes: MetaCyc_GI2I_6634_MONOMER or MetaCyc_GI2I_3264_MONOMER

35. Formate:tetrahydrofolate ligase (ADP-forming) (MNXR2319_i), EC 3.5.4.9, 6.3.4.3
   ATP + formate + (6S)-5,6,7,8-tetrahydrofolate ⇌ 10-formyltetrahydrofolate(2-) + ADP + phosphate  (intracellular)
   Genes: M446_3236 or M446_2965 or M446_5165 or MetaCyc_GI2I_3264_MONOMER

36. citrate hydro-lyase (cis-aconitate-forming) (MNXR443_i), EC 4.2.1.3, 4.2.1.4
   H2O + cis-aconitate(3-) ⇌ citrate  (intracellular)
   Genes: M446_3664 or M446_5705 or MetaCyc_GI2I_3700_MONOMER or MetaCyc_GI2I_5771_MONOMER

37. (R)-Methylmalonyl-CoA CoA-carbonylmutase (MNXR3604_i), EC 5.4.99.2
   succinyl-CoA(5-) ⇌ (R)-methylmalonyl-CoA(5-)  (intracellular)
   Genes: M446_0217 or M446_3042

38. Methylmalonyl-CoA epimerase (MNXR3601_i), EC 5.1.99.1
   (R)-methylmalonyl-CoA(5-) ⇌ (S)-methylmalonyl-CoA(5-)  (intracellular)
   Genes: M446_4406

39. 3-Hydroxypropionyl-CoA hydro-lyase (MNXR4458_i), EC 4.2.1.116, 4.2.1.17
   H2O + acryloyl-CoA(4-) ⇌ 3-hydroxypropanoyl-CoA(4-)  (intracellular)
   Genes: M446_3281 or M446_4606 or M446_6833